Arginine and proline metabolism in Acinetobacter baumannii AB 2007 09 110 01 7
Subsystem of AGORA2 Acinetobacter baumannii AB 2007 09 110 01 7, a genome-scale metabolic model of Acinetobacter baumannii AB 2007 09 110 01 7, version 2.01. It holds 26 reactions and 40 genes.

1. trans-4-Hydroxy-L-proline 2-epimerase (4HPROI), EC 5.1.1.8
   trans-4-hydroxy-L-proline <=> cis-4-Hydroxy-D-proline  (cytosol)
   Genes: B748_RS0103860

2. cis-4-Hydroxy-D-proline:oxygen oxidoreductase (deaminating) (4HPROOX), EC 1.4.3.3
   cis-4-Hydroxy-D-proline + O2 => 1-Pyrroline-4-hydroxy-2-carboxylate + Hydrogen peroxide + H+  (cytosol)
   Genes: B748_RS0103855

3. 1-Pyrroline-4-hydroxy-2-carboxylate aminohydrolase (decyclizing) (1P4H2CBXLAH), EC 3.5.4.22
   1-Pyrroline-4-hydroxy-2-carboxylate + H2O + H+ <=> 2,5-Dioxopentanoate + Ammonium  (cytosol)
   Genes: B748_RS0103875

4. 5-deoxyadenosine nuclosidase (5DOAN)
   5-Deoxyadenosine + H2O => 5-deoxyribose + Adenine  (cytosol)

5. acetylglutamate kinase (ACGK), EC 2.7.2.8
   N-acetyl-L-glutamate(2-) + ATP => N-acetyl-L-gamma-glutamyl phosphate(3-) + ADP  (cytosol)
   Genes: 1221252.3.3764_19_1.peg

6. acetylornithine transaminase (ACOTA), EC 2.6.1.11
   N(2)-acetyl-L-ornithine + 2-Oxoglutarate <=> 2-acetamido-5-oxopentanoate + L-glutamate  (cytosol)
   Genes: 1221252.3.3551_7.peg

7. glutamate 5-kinase (GLU5K), EC 2.7.2.11
   ATP + L-glutamate => ADP + L-Glutamate 5-phosphate  (cytosol)
   Genes: 1221252.3.2312.peg

8. Glutamate-5-semialdehyde dehydrogenase, reversible (G5SDr), EC 1.2.1.41
   L-Glutamate 5-phosphate + H+ + NADPH <=> L-Glutamate 5-semialdehyde + NADP+ + phosphate  (cytosol)
   Genes: 1221252.3.2573.peg

9. Adenosylmethionine Decarboxylase (ADMDC), EC 4.1.1.50
   S-Adenosyl-L-methionine + H+ => S-Adenosylmethioninamine + CO2  (cytosol)

10. allophanate hydrolase (ALPHNH), EC 3.5.1.54
   Allophanate + H2O + 3 H+ => 2 CO2 + 2 Ammonium  (cytosol)
   Genes: B748_RS0100335 or (B748_RS0118215 and B748_RS0118215)

11. Arginine deiminase (ARGDA), EC 3.5.3.6
   L-arginine + H2O => L-citrulline + Ammonium  (cytosol)

12. Arginine succinyltransferase (AST), EC 2.3.1.109
   L-arginine + Succinyl-CoA => CoA + H+ + N2-Succinyl-L-arginine  (cytosol)
   Genes: B748_RS0103995 or B748_RS0109525

13. Succinylarginine dihydrolase (SADH), EC 2.6.1.69
   2 H2O + 2 H+ + N2-Succinyl-L-arginine => CO2 + 2 Ammonium + N2-Succinyl-L-ornithine  (cytosol)
   Genes: B748_RS0103985

14. Succinylornithine transaminase (SOTA), EC 2.6.1.81
   2-Oxoglutarate + N2-Succinyl-L-ornithine => L-glutamate + N2-Succinyl-L-glutamate 5-semialdehyde  (cytosol)
   Genes: B748_RS0109520 or B748_RS0104000

15. Succinylglutamic semialdehyde dehydrogenase (SGSAD), EC 1.2.1.71
   H2O + NAD+ + N2-Succinyl-L-glutamate 5-semialdehyde => 2 H+ + NADH + N2-Succinyl-L-glutamate  (cytosol)
   Genes: B748_RS0103990

16. Succinylglutamate desuccinylase (SGDS), EC 3.5.1.96
   H2O + N2-Succinyl-L-glutamate => L-glutamate + Succinate  (cytosol)
   Genes: B748_RS0103980

17. Carbamate kinase (CBMKr), EC 2.7.2.2
   ATP + CO2 + Ammonium <=> ADP + Carbamoyl phosphate + 2 H+  (cytosol)

18. L-Erythro-4-Hydroxyglutamate:2-Oxoglutarate Aminotransferase (EHGLAT), EC 2.6.1.1
   2-Oxoglutarate + erythro-4-hydroxy-L-glutamate(1-) => 4-hydroxy-2-oxoglutarate(2-) + L-glutamate  (cytosol)
   Genes: B748_RS0112055 or B748_RS0114615 or B748_RS0101320 or B748_RS0111885 or B748_RS0111290

19. 2-dehydro-3-deoxy-phosphogluconate aldolase (DDPGA), EC 4.1.2.14
   4-hydroxy-2-oxoglutarate(2-) <=> glyoxylate + Pyruvate  (cytosol)
   Genes: B748_RS0113295 and B748_RS0113295

20. methylthioadenosine nucleosidase (MTAN), EC 3.2.2.16
   5-Methylthioadenosine + H2O => 5-Methylthio-D-ribose + Adenine  (cytosol)
   Genes: B748_RS0115580 and B748_RS0115580

21. ornithine transaminase (ORNTA), EC 2.6.1.13
   2-Oxoglutarate + Ornithine => L-Glutamate 5-semialdehyde + L-glutamate  (cytosol)

22. L-ProlineNADP+ 5-oxidoreductase (P5CRyr), EC 1.5.1.2
   NADP+ + L-proline <=> 1-Pyrroline-5-carboxylate + 2 H+ + NADPH  (cytosol)
   Genes: B748_RS0109365 or B748_RS0108235

23. L-ProlineNAD+ 5-Oxidoreductase (PRO1x), EC 1.5.1.2, 1.5.99.8
   NAD+ + L-proline => 1-Pyrroline-5-carboxylate + 2 H+ + NADH  (cytosol)
   Genes: B748_RS0109365 or B748_RS0108235

24. Proline Dehydrogenase (PROD2), EC 1.5.-.-, 1.5.99.8
   FAD + L-proline => 1-Pyrroline-5-carboxylate + FADH2 + H+  (cytosol)
   Genes: B748_RS0113745

25. Proline dehydrogenase (trans-4-Hydroxy-L-proline) (PROD3), EC 1.5.99.8
   trans-4-hydroxy-L-proline + FAD <=> L-1-Pyrroline-3-hydroxy-5-carboxylate + FADH2 + H+  (cytosol)
   Genes: B748_RS0113745

26. urease (UREA), EC 3.5.1.5
   H2O + 2 H+ + Urea => CO2 + 2 Ammonium  (cytosol)
   Genes: ((B748_RS0102195 or B748_RS0103495) and (B748_RS0102190 or B748_RS0103490) and (B748_RS0103485 or B748_RS0102185)) or ((B748_RS0102200 or B748_RS0103460) and (B748_RS0103470 or B748_RS0102210) and (B748_RS0102180 or B748_RS0103480) and (B748_RS0102205 or B748_RS0103465))

Genes: B748_RS0103875, B748_RS0103860, B748_RS0103855, 1221252.3.3764_19_1.peg, 1221252.3.3551_7.peg, B748_RS0100335, B748_RS0118215, B748_RS0103995, B748_RS0109525, B748_RS0113295, B748_RS0112055, B748_RS0114615, B748_RS0101320, B748_RS0111885, B748_RS0111290, 1221252.3.2573.peg, 1221252.3.2312.peg, B748_RS0115580, B748_RS0109365, B748_RS0108235, B748_RS0113745, B748_RS0103985, B748_RS0103980, B748_RS0103990, B748_RS0109520, B748_RS0104000, B748_RS0102195, B748_RS0103495, B748_RS0102190, B748_RS0103490, B748_RS0103485, B748_RS0102185, B748_RS0102200, B748_RS0103460, B748_RS0103470, B748_RS0102210, B748_RS0102180, B748_RS0103480, B748_RS0102205, B748_RS0103465